output_orthofinder_from_IAI1 (PaulineGHG/aucomana): ppGpp biosynthesis
Organism: an organism or community that the file does not name
6 reactions and 4 genes.

1. multifunctional nucleoside diphosphate kinase and apyrimidinic endonuclease and 3'-phosphodiesterase
   GDP + ATP => ADP + GTP  (cytosol)
   Genes: CP000802_1_2656

2. (p)ppGpp synthetase I/GTP pyrophosphokinase
   ATP + GDP => AMP + ppGpp + H+  (cytosol)
   Genes: (CP000802_1_3862) or (CP000802_1_2919)

3. bifunctional (p)ppGpp synthetase II and guanosine-3',5'-bis pyrophosphate 3'-pyrophosphohydrolase
   ppGpp + H2O => diphosphate + GDP  (cytosol)
   Genes: CP000802_1_3862

4. (p)ppGpp synthetase I/GTP pyrophosphokinase
   ATP + GTP => pppGpp + AMP + H+  (cytosol)
   Genes: (CP000802_1_3862) or (CP000802_1_2919)

5. guanosine pentaphosphatase/exopolyphosphatase
   H2O + pppGpp => ppGpp + H+ + phosphate  (cytosol)
   Genes: CP000802_1_3995

6. bifunctional (p)ppGpp synthetase II and guanosine-3',5'-bis pyrophosphate 3'-pyrophosphohydrolase
   pppGpp + H2O => GTP + diphosphate  (cytosol)
   Genes: CP000802_1_3862